Pathway: 2-Oxocarboxylic acid metabolism - Amycolatopsis sp. cg5
KEGG pathway amyo01210
Organism: Amycolatopsis sp. cg5
Derived from the reference map by orthology, which does not show that the pathway is active here.
Only part of this genome's gene assignments is listed here.
Class: Pathway map

2-Oxocarboxylic acids, also called 2-oxo acids and alpha-keto acids, are the most elementary set of metabolites that includes pyruvate (2-oxopropanoate), 2-oxobutanoate, oxaloacetate (2-oxosuccinate) and 2-oxoglutarate. This diagram illustrates the architecture of chain extension and modification reaction modules for 2-oxocarboxylic acids. The chain extension module RM001 is a tricarboxylic pathway where acetyl-CoA derived carbon is used to extend the chain length by one. The chain modification modules RM002 (including RM032) and RM033, together with a reductive amination step (RC00006 or RC00036), generate basic and branched-chain amino acids, respectively. The modification module RM030 is used in the biosynthesis of glucosinolates, a class of plant secondary metabolites, for conversion to oxime followed by addition of thio-glucose moiety. Furthermore, the chain extension from 2-oxoadipate to 2-oxosuberate is followed by coenzyme B biosynthesis in methonogenic archaea.

Reactions
Pyruvate => (S)-2-Acetolactate. (S)-2-Acetolactate + CO2 <=> 2 Pyruvate (R00226, EC 2.2.1.6). Catalysed by acetolactate synthase I/III small subunit: ilvN (AB5J62_32600).
2-Oxobutanoate => (S)-2-Aceto-2-hydroxybutanoate. Pyruvate + 2-Oxobutanoate <=> (S)-2-Aceto-2-hydroxybutanoate + CO2 (R08648, EC 2.2.1.6). Catalysed by acetolactate synthase I/III small subunit: ilvN.
N-Acetyl-L-glutamate => N-Acetyl-L-glutamate 5-phosphate. ATP + N-Acetyl-L-glutamate <=> ADP + N-Acetyl-L-glutamate 5-phosphate (R02649, EC 2.7.2.8). Catalysed by acetylglutamate kinase: argB (AB5J62_13905).
N-Acetyl-L-glutamate 5-phosphate => N-Acetyl-L-glutamate 5-semialdehyde. N-Acetyl-L-glutamate 5-semialdehyde + Orthophosphate + NADP+ <=> N-Acetyl-L-glutamate 5-phosphate + NADPH + H+ (R03443, EC 1.2.1.38). Catalysed by N-acetyl-gamma-glutamyl-phosphate reductase: argC (AB5J62_13895).
2-Oxoglutarate => Succinyl-CoA. 2-Oxoglutarate + CoA + NAD+ <=> Succinyl-CoA + CO2 + NADH + H+ (R08549, EC 1.2.1.105). Catalysed by dihydrolipoyl dehydrogenase: lpdA (AB5J62_08885), lpdA (AB5J62_29530); multifunctional 2-oxoglutarate metabolism enzyme: AB5J62_35630.
2-Oxoadipate => Glutaryl-CoA. 2-Oxoadipate + CoA + NAD+ <=> Glutaryl-CoA + CO2 + NADH + H+ (R01933, EC 1.2.1.-). Catalysed by dihydrolipoyl dehydrogenase: lpdA.
Pyruvate => Acetyl-CoA. Pyruvate + CoA + NAD+ <=> Acetyl-CoA + CO2 + NADH + H+ (R00209, EC 1.2.1.104). Catalysed by pyruvate dehydrogenase E1 component: aceE (AB5J62_29980); dihydrolipoyl dehydrogenase: lpdA.
3-Methyl-2-oxobutanoic acid => 2-Methylpropanoyl-CoA. 3-Methyl-2-oxobutanoic acid + CoA + NAD+ <=> 2-Methylpropanoyl-CoA + CO2 + NADH + H+ (R01210, EC 1.2.1.25). Catalysed by 2-oxoisovalerate dehydrogenase E1 component subunit alpha: pdhA (AB5J62_29730), pdhA (AB5J62_42445); dihydrolipoyl dehydrogenase: lpdA.
(S)-3-Methyl-2-oxopentanoic acid => (S)-2-Methylbutanoyl-CoA. (S)-3-Methyl-2-oxopentanoic acid + CoA + NAD+ <=> (S)-2-Methylbutanoyl-CoA + CO2 + NADH + H+ (R03171, EC 1.2.1.25). Catalysed by 2-oxoisovalerate dehydrogenase E1 component subunit alpha: pdhA; dihydrolipoyl dehydrogenase: lpdA.
4-Methyl-2-oxopentanoate => 3-Methylbutanoyl-CoA. 4-Methyl-2-oxopentanoate + CoA + NAD+ <=> 3-Methylbutanoyl-CoA + CO2 + NADH + H+ (R01651, EC 1.2.1.25). Catalysed by 2-oxoisovalerate dehydrogenase E1 component subunit alpha: pdhA; dihydrolipoyl dehydrogenase: lpdA.

Modules complete in this genome
Citrate cycle, second carbon oxidation, 2-oxoglutarate => oxaloacetate (M00011)
